EMBL GEMs Rhizobium selenitireducens ATCC BAA 1503: Exchange and demand reactions
Organism: Rhizobium selenitireducens ATCC BAA 1503
164 reactions.

Boundary reactions, extracellular space, both ways: D-Glucose; H2O; 2',3'-Cyclic AMP; 2',3'-Cyclic CMP; 2',3'-Cyclic GMP; 2',3'-Cyclic UMP; 2-Dehydro-D-gluconate; H+; L-Leucine; 3'-AMP; 3'-cmp; 3'-GMP; 3 Hydroxyphenylacetic acid; 3'-UMP; 4-Hydroxybenzaldehyde; Chloride; Dextrin; Acetaldehyde; Acetate; Phosphate; O-Acetyl-L-serine; Ammonium; Agmatine; 2-Oxoglutarate; D-Alanyl-D-alanine; L-Asparagine; D-Alanine; L-Glutamine; Glycine; L-Arginine; Maltose; N-Acetyl-D-glucosamine(anhydrous)N-Acetylmuramic acid; D Arabinose; Fe3+; L-Lysine; Potassium; L-Proline; Methanol; Butanesulfonate; Butanesulfonate; Butyrate (n-C4:0); Benzaldehyde; Benzoate; Calcium; Choline sulfate; Magnesium; Mn2+; Co2+; Zinc; Succinate; Formate; Oxalate; CO2; Cu2+; Cu+; O2; L-Glutamate; Cytidine; Decanoate (n-C10:0); Dihydroxyacetone; D-Lactate; Dimethyl sulfide; Dimethyl sulfoxide; D-Galacturonate; Ethanolamine; Ethanesulfonate; Ethanesulfonate; Ethanol; H2; Fe2+; Enterochelin; Fe-enterobactin; D-Fructose; Fructoselysine; Sn-Glycero-3-phosphocholine; Sn-Glycero-3-phospho-1-inositol; Glycerophosphoserine; D-Galactose; D-Galactonate; D Galactarate; D-Galactarate; Reduced glutathione; D-Glucuronate; Glycerol 3-phosphate; Glycine betaine; Glycerol 2-phosphate; Glycerol; GMP; Guanosine; Oxidized glutathione; Hydrogen peroxide; Guanine; Hydrogen sulfide; Hexanesulfonate; L-Histidine; 4-Hydroxyphenylacetate; Hypoxanthine; Taurine; Isobutyrate; Indole 3 acetaldehyde; L-Isoleucine; Isethionic acid; Isethionate; KDO(2)-lipid IV(A); Lactose; KDO(2)-lipid (A); Maltoheptaose; Mannotetraose; Two linked disacharide pentapeptide murein units (uncrosslinked, middle of chain); Two disacharide linked murein units, pentapeptide crosslinked tetrapeptide (A2pm->D-ala) (middle of chain); Three disacharide linked murein units (pentapeptide crosslinked tetrapeptide (A2pm->D-ala) tetrapeptide corsslinked tetrapeptide (A2pm->D-ala)) (middle of chain); Two disacharide linked murein units, tetrapeptide corsslinked tetrapeptide (A2pm->D-ala) (middle of chain); Three disacharide linked murein units (tetrapeptide crosslinked tetrapeptide (A2pm->D-ala) & tetrapeptide corsslinked tetrapeptide (A2pm->D-ala)) (middle of chain); Two linked disacharide pentapeptide and tetrapeptide murein units (uncrosslinked, middle of chain); Two linked disacharide tetrapeptide murein units (uncrosslinked, middle of chain); Two linked disacharide tetrapeptide and tripeptide murein units (uncrosslinked, middle of chain); Two linked disacharide pentapeptide and tripeptide murein units (uncrosslinked, middle of chain); Melibiose; L-Methionine; Molybdate; Methanesulfonate; Nitrous oxide; Nitrite; Nitrate; Nitric oxide; Undecaprenyl diphosphate galactose-rhamnose-mannose-abequose-acetyl; Octanoate (n-C8:0); Phenylacetic acid; Phthiocerol dimycocerosate A (Mtb); Propionate (n-C3:0); L-Prolinylglycine; Putrescine; Pyruvate; Sulfate; L-Tryptophan; L-Valine; Raffinose; Ribitol; Spermidine; D-Ribose; Salmochelin-S4-Fe-III; Salmochelin-S4; D-Sorbitol; Shikimate; Sulfite; Sulfur; Sucrose; Sulfoacetate; Sulfoacetate; D-tartrate.
Boundary reactions, extracellular space, both ways: Thiamin; Toluene; Trehalose; Thiosulfate; Undecaprenyl phosphate; Vanillin; Xanthine; D-Xylose.
Boundary reactions, cytosol, leaves the system: 2-Octaprenyl-6-hydroxyphenol; 5'-deoxyribose; Bis-molybdopterin guanine dinucleotide; Heme O; Lipoate (protein bound); Siroheme.